Mesoaciditoga (asaldivar93/cobra): Reactions with no subsystem (part 3 of 5)
Organism: an organism or community that the file does not name
1022 reactions and 2363 genes.

reaction | equation | compartment | EC | gene rule | PMID
_GSAAMINOTRANS_RXN_Mega | L-Glutamate 1-semialdehyde -> 5-Amino-4-oxopentanoate | cytosol | - | AT5G63570 or G-10076 or EG10432 | -
_PORPHOBILSYNTH_RXN_Mega | 2 5-Amino-4-oxopentanoate -> Porphobilinogen + PROTON cy + 2 H2O | cytosol | - | G-9030 or G-10084 or HS07501 or EG10428 | -
_OHMETHYLBILANESYN_RXN_Mega | 4 Porphobilinogen + H2O -> 4 Ammonia + Hydroxymethylbilane | cytosol | - | AT5G08280 or G-9032 or HS07607 or EG10429 | -
_UROGENIIISYN_RXN_Mega | Hydroxymethylbilane <-> Uroporphyrinogen III + H2O | cytosol | - | AT2G26540 or HS07569 or EG10430 | -
_RXN0_884_Mega | 1-hydroxy-2-methyl-2-(E)-butenyl 4-diphosphate + 2 PROTON cy + 2 Reduced ferredoxin -> Dimethylallyl diphosphate + 2 Oxidized ferredoxin + H2O | cytosol | - | AT4G34350 or EG11081 | -
_12145_RXN_Mega | 2-hydroxy-2H-pyran-4,6-dicarboxylate + NADP+ <-> 2-Pyrone-4,6-dicarboxylate + NADPH + PROTON cy | cytosol | - | G-6461 or G-2545 | -
_GTPPYPHOSKIN_RXN_Mega | ATP + GTP <-> Guanosine 3'-diphosphate 5'-triphosphate + AMP + PROTON cy | cytosol | - | EG10835 | -
_RXN0_6427_Mega | Guanosine 3'-diphosphate 5'-triphosphate + H2O -> GTP + Diphosphate | cytosol | - | EG10966 | -
_PPPGPPHYDRO_RXN_Mega | H2O + Guanosine 3'-diphosphate 5'-triphosphate -> PROTON cy + Phosphate + Guanosine 3',5'-bis(diphosphate) | cytosol | - | EG10413 | -
_PPGPPSYN_RXN_Mega | Guanosine 3',5'-bis(diphosphate) + H2O -> Diphosphate + GDP | cytosol | - | EG10966 | -
_HYDROXYPYRUVATE_REDUCTASE_RXN_Mega | Hydroxypyruvate + NADH + PROTON cy <-> (R)-Glycerate + NAD+ | cytosol | - | G-2881 or G-3341 or HS06275 or AT1G12550 or AT1G79870 | -
_GKI_RXN_Mega | (R)-Glycerate + ATP -> PROTON cy + D-Glycerate 2-phosphate + ADP | cytosol | - | G-80400 or G-3281 or G-11773 or G6283 or EG11175 | -
_GLYCERATE_DEHYDROGENASE_RXN_Mega | PROTON cy + Hydroxypyruvate + NADH <-> (R)-Glycerate + NAD+ | cytosol | - | AT1G68010 | -
_GLY3KIN_RXN_Mega | (R)-Glycerate + ATP -> PROTON cy + 3-Phospho-D-glycerate + ADP | cytosol | - | AT1G80380 | - Closed in the default model.
_BM_Intracellular_Metabolites_Mega | 1e-06 D-Ribose 5-phosphate + 1e-06 1,6-di-O-phosphono-beta-D-fructofuranose + 3e-06 Beta-D-Fructose 6-phosphate + 3e-06 Glyceraldehyde 3-phosphate + 1.5e-07 6-Phospho-D-gluconate + 3e-09 2-Dehydro-3-deoxy-D-gluconate 6-phosphate + 6e-06 3-Phospho-D-glycerate + 5e-06 Phosphoenolpyruvate + 1.5e-05 Pyruvate + 1e-07 Acetyl-CoA + 2e-06 Succinate + 4e-06 L-Malate + 1e-06 Fumarate + 1e-06 Citrate + 1e-06 (R)-Glycerate + 2.9e-05 Diphosphate -> Intracellular_Metabolites | cytosol | - | - | -
_DIAMINOPIMELATE_DEHYDROGENASE_RXN_Mega | (2S)-2-amino-6-oxoheptanedioic acid + Ammonia + NADPH + PROTON cy <-> Meso-2,6-Diaminoheptanedioate + NADP+ + H2O | cytosol | - | G-5087 or G-5101 | -
_UDP_NACMURALGLDAPLIG_RXN_Mega | OJZCATPXPWFLHF-HPUCEMLMSA-N + Meso-2,6-Diaminoheptanedioate + ATP <-> PROTON cy + UDP-N-acetylmuramoyl-L-alanyl-D-gamma-glutamyl-meso-2,6-diaminopimelate + Phosphate + ADP | cytosol | - | G185E-6366 or EG10621 | -
_RXN_4821_Mega | PROTON cy + (2S)-2,3,4,5-tetrahydropyridine-2,6-dicarboxylate + H2O -> (2S)-2-amino-6-oxoheptanedioic acid | cytosol | - | - | -
_4_HYDROXYBUTYRATE_DEHYDROGENASE_RXN_Mega | Succinic semialdehyde + NADH + PROTON cy -> Gamma-hydroxybutyrate + NAD+ | cytosol | - | G-10251 or G-10272 or EG11847 | -
_RXN_7746_Mega | PROTON cy + (2S)-2-methyl-3-oxobutanedioic acid -> 2-Oxobutanoate + CO2 | cytosol | - | - | -
_2_OXOBUTYRATE_SYNTHASE_RXN_Mega | CO2 + Propanoyl-CoA + PROTON cy + 2 Reduced ferredoxin -> 2-Oxobutanoate + CoA + 2 Oxidized ferredoxin | cytosol | - | G-9244 | -
_2139_RXN_Mega | N2-Acetyl-L-ornithine + Carbamoyl phosphate <-> PROTON cy + (2S)-2-(acetylamino)-5-[(aminocarbonyl)amino]pentanoic acid + Phosphate | cytosol | - | G-9346 | -
_RXN_7933_Mega | (2S)-2-(acetylamino)-5-[(aminocarbonyl)amino]pentanoic acid + H2O -> L-Citrulline + Acetate | cytosol | - | G-9347 | -
_27713_RXN_Mega | PROTON cy + 1-O-phosphono-alpha-D-mannopyranose + GTP <-> GDP-D-mannose + Diphosphate | cytosol | - | AT2G39770 or G-10182 or G-10184 or G-10181 or EG10161 | -
_GDPMANDEHYDRA_RXN_Mega | GDP-D-mannose -> GDP-4-dehydro-6-deoxy-D-mannose + H2O | cytosol | - | AT3G51160 or G-9848 or G-9852 or G-10340 or G-10345 or G-43700 or EG11787 | -
_GDP_6_DEOXY_D_TALOSE_4_DEHYDROGENASE_RXN_Mega | GDP-4-dehydro-6-deoxy-D-mannose + NADH + PROTON cy <-> GDP-6-deoxy-D-talose + NAD+ | cytosol | - | G-10341 | -
_GDP_4_DEHYDRO_D_RHAMNOSE_REDUCTASE_RXN_Mega | GDP-4-dehydro-6-deoxy-D-mannose + NADH + PROTON cy <-> GDP-6-deoxy-D-mannose + NAD+ | cytosol | - | G-9851 or G-9853 | -
_RXN_8953_Mega | GDP-4-dehydro-6-deoxy-D-mannose + L-Glutamate <-> GDP-4-amino-4,6-dideoxy-alpha-D-mannose(1-) + 2-Oxoglutarate | cytosol | - | G-10346 | -
_GLUTAMATE_SYNTHASE_NADH_RXN_Mega | 2-Oxoglutarate + L-Glutamine + NADH + PROTON cy -> 2 L-Glutamate + NAD+ | cytosol | - | YDL171C | -
_GLUTRACE_RXN_Mega | L-Glutamate <-> D-Glutamate | cytosol | - | G185E-5517 or G-11846 or EG11204 | -
_GMP_SYN_GLUT_RXN_Mega | (9-D-Ribosylxanthine)-5'-phosphate + H2O + L-Glutamine + ATP <-> 2 PROTON cy + L-Glutamate + GMP + Diphosphate + AMP | cytosol | - | EG10420 or YMR217W | -
_R341_RXN_Mega | 2 ATP + Hydrogenobyrinate + 2 L-Glutamine + 2 H2O <-> 2 ADP + Hydrogenobyrinate a,c diamide + 2 L-Glutamate + 2 PROTON cy + 2 Phosphate | cytosol | - | G-487 | -
_R342_RXN_Mega | Hydrogenobyrinate a,c diamide + Co2+ + ATP + H2O <-> 3 PROTON cy + Cob(II)yrinate a,c diamide + ADP + Phosphate | cytosol | - | G-491 or G-492 or G-504 | -
_RXN_19344_Mega | Cob(II)yrinate a,c diamide + a <-> cob(II)yrinate a,c-diamide-[corrinoid adenosyltranferase] | cytosol | - | G-10061 or G-505 | -
_R343_RXN_Mega | 2 cob(II)yrinate a,c-diamide-[corrinoid adenosyltranferase] + FADH2 <-> 2 cob(I)yrinate a,c-diamide-[corrinoid adenosyltranferase] + FAD + 2 PROTON cy | cytosol | - | G-10072 or G-11349 | -
_R344_RXN_Mega | 2 ATP + 2 cob(I)yrinate a,c-diamide-[corrinoid adenosyltranferase] <-> 2 Adenosyl cobyrinate a,c diamide + 2 a + 2 Inorganic triphosphate | cytosol | - | G-10061 or G-505 | -
_R345_RXN_Mega | 4 ATP + Adenosyl cobyrinate a,c diamide + 4 L-Glutamine + 4 H2O <-> 4 ADP + Adenosyl-cobyric acid + 4 L-Glutamate + 4 PROTON cy + 4 Phosphate | cytosol | - | G-506 or G-10064 | -
_RXN_6261_Mega | ATP + Adenosyl-cobyric acid + D-1-Aminopropan-2-ol O-phosphate <-> ADP + Adenosyl cobinamide phosphate + Phosphate + PROTON cy | cytosol | - | G-10069 or G-501 or G-11344 | -
_COBINAMIDEKIN_RXN_Mega | 5'-deoxy-5'-adenosylcobinamide + ATP <-> PROTON cy + Adenosyl cobinamide phosphate + ADP | cytosol | - | G-502 or G-10056 | -
_COBINPGUANYLYLTRANS_RXN_Mega | PROTON cy + Adenosyl cobinamide phosphate + GTP <-> Adenosine-GDP-cobinamide + Diphosphate | cytosol | - | G-502 or G-10056 or G-11343 | -
_OROTPDECARB_RXN_Mega | PROTON cy + Orotidine 5'-phosphate -> CO2 + UMP | cytosol | - | AT3G54470 or BSU15550 or YEL021W or EG10809 | -
_GLCNACPTRANS_RXN_Mega | UDP-N-acetyl-D-glucosamine + (2Z,6Z,10Z,14Z,18Z,22Z,26Z,30Z,34E,38E)-3,7,11,15,19,23,27,31,35,39,43-undecamethyltetratetraconta-2,6,10,14,18,22,26,30,34,38,42-undecaen-1-yl phosphate <-> Undecaprenyl diphospho N-acetyl-glucosamine + UMP | cytosol | - | BSU35530 or G-17611 or G-44667 or G-44679 or EG10840 | -
_TEICHOICSYN2_RXN_Mega | LFTYTUAZOPRMMI-ZYQOOJPVSA-L + Undecaprenyl diphospho N-acetyl-glucosamine <-> 2-acetamido-4-O-(2-acetamido-2-deoxy-beta-D-mannopyranosyl)-2-deoxy-1-O-{[({[(2Z,6Z,10Z,14Z,18Z,22Z,26Z,30Z,34E,38E)-3,7,11,15,19,23,27,31,35,39,43-undecamethyltetratetraconta-2,6,10,14,18,22,26,30,34,38,42-undecaen-1-yl]oxy}phosphinato)oxy]phosphinato}-alpha-D-glucopyranose + UDP + PROTON cy | cytosol | - | BSU35750 or G-44661 or G-44684 | -
_TEICHOICSYN3_RXN_Mega | 2-acetamido-4-O-(2-acetamido-2-deoxy-beta-D-mannopyranosyl)-2-deoxy-1-O-{[({[(2Z,6Z,10Z,14Z,18Z,22Z,26Z,30Z,34E,38E)-3,7,11,15,19,23,27,31,35,39,43-undecamethyltetratetraconta-2,6,10,14,18,22,26,30,34,38,42-undecaen-1-yl]oxy}phosphinato)oxy]phosphinato}-alpha-D-glucopyranose + CDPglycerol <-> PROTON cy + CPD-5802 + CMP | cytosol | - | BSU35760 or G-44662 or G-44683 | -
_TEICHOICSYN4_RXN_Mega | CPD-5802 + CDPglycerol <-> (Gro-P)n-Gro-P-ManNAc-GlcNAc-PP-undecaprenol + CMP | cytosol | - | BSU35720 or G-44663 | -
_TEICHOICSYN5_RXN_Mega | UDPglucose + (Gro-P)n-Gro-P-ManNAc-GlcNAc-PP-undecaprenol <-> Teichoic-P-Gro-Glc + UDP + PROTON cy | cytosol | - | BSU35730 | -
_DIHYDROOROT_RXN_Mega | PROTON cy + N-Carbamoyl-L-aspartate <-> (S)-Dihydroorotate + H2O | cytosol | - | HS01483 or BSU15500 or YLR420W or EG10806 | -
_ASPCARBTRANS_RXN_Mega | 1-deoxy-1-(N6-lysino)-D-fructose + Carbamoyl phosphate <-> PROTON cy + N-Carbamoyl-L-aspartate + Phosphate | cytosol | - | G-209 or HS01483 or AT3G20330 or BSU15490 or YJL130C or EG10811 or EG10805 | -
_RXN_9224_Mega | 2-[(2E,6E,10E,14E,18E,22E)-3,7,11,15,19,23,27-heptamethyloctacosa-2,6,10,14,18,22,26-heptaen-1-yl]phenol + O2 + NADPH + PROTON cy -> 2-heptaprenyl-6-hydroxyphenol + H2O + NADP+ | cytosol | - | - | -
_RXN_9223_Mega | PROTON cy + 3-[(2E,6E,10E,14E,18E,22E)-3,7,11,15,19,23,27-heptamethyloctacosa-2,6,10,14,18,22,26-heptaen-1-yl]-4-hydroxybenzoic acid -> 2-[(2E,6E,10E,14E,18E,22E)-3,7,11,15,19,23,27-heptamethyloctacosa-2,6,10,14,18,22,26-heptaen-1-yl]phenol + CO2 | cytosol | - | - | -
_RXN_9226_Mega | 2-[(2E,6E,10E,14E,18E,22E)-3,7,11,15,19,23,27-heptamethyloctacosa-2,6,10,14,18,22,26-heptaen-1-yl]-6-methoxyphenol + O2 + NADPH + PROTON cy -> 2-[(2E,6E,10E,14E,18E,22E)-3,7,11,15,19,23,27-heptamethyloctacosa-2,6,10,14,18,22,26-heptaen-1-yl]-6-methoxybenzene-1,4-diol + H2O + NADP+ | cytosol | - | - | -
_RXN_9238_Mega | 3-nonaprenyl-4-hydroxybenzoic acid + PROTON cy -> 2-[(2E,6E,10E,14E,18E,22E,26E,30E)-3,7,11,15,19,23,27,31,35-nonamethylhexatriaconta-2,6,10,14,18,22,26,30,34-nonaen-1-yl]phenol + CO2 | cytosol | - | - | -
_RXN_9239_Mega | 2-[(2E,6E,10E,14E,18E,22E,26E,30E)-3,7,11,15,19,23,27,31,35-nonamethylhexatriaconta-2,6,10,14,18,22,26,30,34-nonaen-1-yl]phenol + O2 + NADPH + PROTON cy -> 2-nonaprenyl-6-hydroxyphenol + H2O + NADP+ | cytosol | - | G-55023 | -
_RXN_9241_Mega | 2-methoxy-6-(all-trans-nonaprenyl)phenol + O2 + NADPH + PROTON cy -> 2-methoxy-6-[(2E,6E,10E,14E,18E,22E,26E,30E)-3,7,11,15,19,23,27,31,35-nonamethylhexatriaconta-2,6,10,14,18,22,26,30,34-nonaen-1-yl]benzene-1,4-diol + H2O + NADP+ | cytosol | - | G-55023 | -
_RXN_9232_Mega | 2-[(2E,6E,10E,14E,18E,22E,26E,30E,34E)-3,7,11,15,19,23,27,31,35,39-decamethyltetraconta-2,6,10,14,18,22,26,30,34,38-decaen-1-yl]phenol + O2 + NADPH + PROTON cy -> 2-decaprenyl-6-hydroxyphenol + H2O + NADP+ | cytosol | - | G-55029 | -
_RXN_9231_Mega | PROTON cy + 3-Decaprenyl-4-hydroxybenzoate -> 2-[(2E,6E,10E,14E,18E,22E,26E,30E,34E)-3,7,11,15,19,23,27,31,35,39-decamethyltetraconta-2,6,10,14,18,22,26,30,34,38-decaen-1-yl]phenol + CO2 | cytosol | - | G-55026 | -
_RXN_9234_Mega | 2-[(2E,6E,10E,14E,18E,22E,26E,30E,34E)-3,7,11,15,19,23,27,31,35,39-decamethyltetraconta-2,6,10,14,18,22,26,30,34,38-decaen-1-yl]-6-methoxyphenol + O2 + NADPH + PROTON cy -> 2-[(2E,6E,10E,14E,18E,22E,26E,30E,34E)-3,7,11,15,19,23,27,31,35,39-decamethyltetraconta-2,6,10,14,18,22,26,30,34,38-decaen-1-yl]-6-methoxybenzene-1,4-diol + H2O + NADP+ | cytosol | - | G-55029 | -
_H2PTERIDINEPYROPHOSPHOKIN_RXN_Mega | 6-hydroxymethyl dihydropterin + ATP <-> PROTON cy + 6-hydroxymethyl-dihydropterin pyrophosphate + AMP | cytosol | - | G-6819 or G-15929 or G-34502 or EG11374 | -
_H2PTEROATESYNTH_RXN_Mega | 6-hydroxymethyl-dihydropterin pyrophosphate + 4-Aminobenzoate -> 4-{[(2-amino-4-oxo-3,4,7,8-tetrahydropteridin-6-yl)methyl]amino}benzoate + Diphosphate | cytosol | - | G-6819 or G-34502 or EG50011 | -
_63210_RXN_Mega | UDP-N-acetylmuramoyl-L-alanyl-gamma-D-glutamyl-L-lysine + D-Alanyl-D-alanine + ATP <-> PROTON cy + UDP-N-acetylmuramoyl-L-alanyl-D-glutamyl-L-lysyl-D-alanyl-D-alanine + Phosphate + ADP | cytosol | - | G-9475 | -
_6327_RXN_Mega | OJZCATPXPWFLHF-HPUCEMLMSA-N + L-Lysine + ATP <-> PROTON cy + Phosphate + UDP-N-acetylmuramoyl-L-alanyl-gamma-D-glutamyl-L-lysine + ADP | cytosol | - | G-9473 or G-12446 | -
_DALADALALIG_RXN_Mega | ATP + 2 D-Alanine <-> ADP + D-Alanyl-D-alanine + PROTON cy + Phosphate | cytosol | - | G185E-7236 or G-11847 or EG10214 or EG10213 | -
_UDP_NACMURALGLDAPAALIG_RXN_Mega | UDP-N-acetylmuramoyl-L-alanyl-D-gamma-glutamyl-meso-2,6-diaminopimelate + D-Alanyl-D-alanine + ATP <-> PROTON cy + UDP-N-acetylmuramoyl-L-alanyl-D-glutamyl-meso-2,6-diaminopimeloyl-D-alanyl-D-alanine + Phosphate + ADP | cytosol | - | G185E-6365 or EG10622 | -
_PHOSNACMURPENTATRANS_RXN_Mega | UDP-N-acetylmuramoyl-L-alanyl-D-glutamyl-meso-2,6-diaminopimeloyl-D-alanyl-D-alanine + (2Z,6Z,10Z,14Z,18Z,22Z,26Z,30Z,34E,38E)-3,7,11,15,19,23,27,31,35,39,43-undecamethyltetratetraconta-2,6,10,14,18,22,26,30,34,38,42-undecaen-1-yl phosphate <-> Undecaprenyl-diphospho-N-acetylmuramoyl-L-alanyl-D-glutamyl-meso-2,6-diaminopimeloyl-D-alanyl-D-alanine + UMP | cytosol | - | EG10604 | -
_NACGLCTRANS_RXN_Mega | Undecaprenyl-diphospho-N-acetylmuramoyl-L-alanyl-D-glutamyl-meso-2,6-diaminopimeloyl-D-alanyl-D-alanine + UDP-N-acetyl-D-glucosamine <-> PROTON cy + C6 + UDP | cytosol | - | EG10623 | -
_RXN_11363_Mega | PROTON cy + 1-O-phosphonato-D-glycero-alpha-D-manno-heptopyranose + GTP <-> GDP-D-glycero-alpha-D-manno-heptose + Diphosphate | cytosol | - | G-11952 | -
_RXN_11364_Mega | D-Glycero-D-manno-heptose 7-phosphate + ATP <-> (5R)-5-[(1R)-1-hydroxy-2-(phosphonooxy)ethyl]-1-O-phosphono-alpha-D-lyxopyranose + ADP + PROTON cy | cytosol | - | G-11951 | -
_RXN_11365_Mega | (5R)-5-[(1R)-1-hydroxy-2-(phosphonooxy)ethyl]-1-O-phosphono-alpha-D-lyxopyranose + H2O -> 1-O-phosphonato-D-glycero-alpha-D-manno-heptopyranose + Phosphate | cytosol | - | G-11950 | -
_41186_RXN_Mega | PROTON cy + L-2,4-Diaminobutanoate -> 1,3-DIAMINOPROPANE + CO2 | cytosol | - | G-11912 or G-9 or G-12135 or G-58272 | -
_RXN_11565_Mega | L-Aspartate 4-semialdehyde + 1,3-DIAMINOPROPANE + NADPH + PROTON cy -> (2S)-2-ammonio-4-[(3-ammoniopropyl)ammonio]butanoate + NADP+ + H2O | cytosol | - | G-12133 or G-55123 | -
_RXN_9380_Mega | PROTON cy + (2S)-2-ammonio-4-[(3-ammoniopropyl)ammonio]butanoate -> 1,7-diamino-4-azaheptane + CO2 | cytosol | - | G-10629 or G-12134 or G-12136 | -
_RXN0_4022_Mega | 7-cyano-7-carbaguanine + 2 NADPH + 3 PROTON cy <-> 7-aminomethyl-7-deazaguanine + 2 NADP+ | cytosol | - | G7452 | -
_RXN0_1321_Mega | Guanine34-in-tRNAs + 7-aminomethyl-7-deazaguanine <-> a 7-aminomethyl-7-deazaguanine at position 34 of a tRNA containing GUN anticodon + Guanine | cytosol | - | G12WB-2962 or EG10996 | -
_RXN_12093_Mega | 7-deaza-7-carboxyguanine + Ammonia + ATP <-> PROTON cy + 7-cyano-7-carbaguanine + ADP + Phosphate + H2O | cytosol | - | BSU13720 or G6245 | -
_RXN0_6575_Mega | PROTON cy + 6-carboxy-5,6,7,8-tetrahydropterin -> 7-deaza-7-carboxyguanine + Ammonia | cytosol | - | BSU13740 | -
_3_OCTAPRENYL_4_OHBENZOATE_DECARBOX_RXN_Mega | PROTON cy + 3-Octaprenyl-4-hydroxybenzoate -> 2-Octaprenylphenol + CO2 | cytosol | - | G-44163 or EG11396 | -
_2_OCTAPRENYLPHENOL_HYDROX_RXN_Mega | 2-Octaprenylphenol + O2 + NADPH + PROTON cy -> 2-Octaprenyl-6-hydroxyphenol + H2O + NADP+ | cytosol | - | G-55024 or EG11333 | -
_RXN_9789_Mega | Thi-S + ATP + PROTON cy <-> Adenylated-ThiS-Proteins + Diphosphate | cytosol | - | BSU11700 or EG11587 | -
_RXN_9788_Mega | Adenylated-ThiS-Proteins + 2 Reduced ferredoxin + Sulfurylated-ThiI -> AMP + 2 Oxidized ferredoxin + Sulfur-Carrier-Proteins-ThiI + Thiocarboxyadenylated-ThiS-Proteins | cytosol | - | G6238 or EG11587 | -
_RXN_14382_Mega | L-Cysteine-Desulfurase-persulfide + Sulfur-Carrier-Proteins-ThiI -> Cysteine-Desulfurase-L-cysteine + Sulfurylated-ThiI | cytosol | - | G7325 | -
_RXN0_308_Mega | L-Cysteine + Cysteine-Desulfurase-L-cysteine <-> L-Alanine + L-Cysteine-Desulfurase-persulfide | cytosol | - | HS01304 or BSU29590 or G-55020 or G7325 | -
_ALANINE__TRNA_LIGASE_RXN_Mega | TRNA(Ala) + L-Alanine + ATP <-> L-Alanyl-tRNA(Ala) + Diphosphate + AMP | cytosol | - | EG10034 | -
_ALANINE_AMINOTRANSFERASE_RXN_Mega | L-Glutamate + Pyruvate <-> 2-Oxoglutarate + L-Alanine | cytosol | - | G-9184 or AT1G70580 or AT1G23310 or G-15380 or HS09332 or HS09610 or G7242 or G7184 or G0-9281 | -
_GLUTAMATESYN_RXN_Mega | 2-Oxoglutarate + L-Glutamine + NADPH + PROTON cy -> 2 L-Glutamate + NADP+ | cytosol | - | EG10403 or EG10404 or G-9964 or G-9965 or G-9961 or G-9960 or G-9959 | -
_RXN_15003_Mega | L-Glutamate + LysW-C-Terminal-L-Glutamate + ATP -> LysW-L-glutamate + ADP + Phosphate + PROTON cy | cytosol | - | G-17812 | -
_RXN_15005_Mega | LysW-L-glutamate + ATP -> LysW-L-glutamate-5-phosphate + ADP | cytosol | - | G-17813 | -
_RXN_15006_Mega | LysW-L-glutamate-5-phosphate + NADPH + PROTON cy -> LysW-L-glutamate 5-semialdehyde + NADP+ + Phosphate | cytosol | - | G-17814 | -
_MANNKIN_RXN_Mega | D-Mannose + ATP <-> D-mannopyranose 6-phosphate + ADP + PROTON cy | cytosol | - | G-9868 or EG11288 | -
_PHOSMANMUT_RXN_Mega | D-mannopyranose 6-phosphate <-> 1-O-phosphono-alpha-D-mannopyranose | cytosol | - | G-151 or G-10180 or AT2G45790 or G-43921 or EG10162 | -
_MANNPISOM_RXN_Mega | Beta-D-Fructose 6-phosphate <-> D-mannopyranose 6-phosphate | cytosol | - | G-10181 or G-10182 or G-58750 or EG10566 | -
_111292_RXN_Mega | 1,5-Anhydro-D-fructose + NADH + PROTON cy <-> (2R,3S,4R,5R)-2-(hydroxymethyl)oxane-3,4,5-triol + NAD+ | cytosol | - | G-12574 | -
_RXN_13064_Mega | (2R,3S,4R,5R)-2-(hydroxymethyl)oxane-3,4,5-triol + O2 + FADH2 -> D-Mannose + FAD + H2O | cytosol | - | - | -
_RXN_13198_Mega | Propanal + NADH + PROTON cy -> 1-Propanol + NAD+ | cytosol | - | STM2052 or G3O-32155 | -
_RXN_7657_Mega | PROTON cy + 2 methylpropanal + NADH <-> Isobutyl alcohol + NAD+ | cytosol | - | YDL168W or YOL086C or YMR303C or YMR083W or YGL256W or YBR145W | -
_RXN_7643_Mega | 3-Methyl-2-oxobutanoate + PROTON cy -> 2 methylpropanal + CO2 | cytosol | - | G-10082 or YGR087C or YLR134W or YLR044C | -
_ACETOLACTREDUCTOISOM_RXN_Mega | (S)-2-Acetolactate + NADPH + PROTON cy -> (R)-2,3-Dihydroxy-3-methylbutanoate + NADP+ | cytosol | - | G-34522 or EG10495 | -
_DIHYDROXYISOVALDEHYDRAT_RXN_Mega | (R)-2,3-Dihydroxy-3-methylbutanoate -> 3-Methyl-2-oxobutanoate + H2O | cytosol | - | G-9240 or G-34523 or EG10496 | -
_2_ISOPROPYLMALATESYN_RXN_Mega | 3-Methyl-2-oxobutanoate + Acetyl-CoA + H2O <-> PROTON cy + 3-Carboxy-3-hydroxy-4-methylpentanoate + CoA | cytosol | - | EG11226 | -
_3_ISOPROPYLMALISOM_RXN_Mega | 3-Carboxy-3-hydroxy-4-methylpentanoate <-> 2-Isopropylmaleate + H2O | cytosol | - | G-9233 or G-9232 or G-10404 or G-10403 or G-14983 | -
_RXN_8991_Mega | 2-Isopropylmaleate + H2O <-> 3-Carboxy-2-hydroxy-4-methylpentanoate | cytosol | - | G-9233 or G-9232 or G-10404 or G-10403 | -
_3_ISOPROPYLMALDEHYDROG_RXN_Mega | 3-Carboxy-2-hydroxy-4-methylpentanoate + NAD+ <-> 3-Carboxy-4-methyl-2-oxopentanoate + NADH + PROTON cy | cytosol | - | YCL018W or AT5G14200 or G-9234 or G-10405 or G-16018 or G6986 or EG11577 | -
_RXN_7800_Mega | PROTON cy + 3-Carboxy-4-methyl-2-oxopentanoate -> 4-Methyl-2-oxopentanoate + CO2 | cytosol | - | YCL018W or AT5G14200 or G-9234 or G-10405 or G-16018 or G6986 or EG11577 | -
_ACETOLACTSYN_RXN_Mega | PROTON cy + 2 Pyruvate -> (S)-2-Acetolactate + CO2 | cytosol | - | G-6663 or G-9238 or G-9236 or G-11666 or G-34518 or G-34519 or EG10501 or G8221 or EG10502 or EG10494 or EG10499 or EG10500 | -
_RXN0_724_Mega | Formate + UTP + PROTON cy -> DUTP + CO2 + H2O | cytosol | - | EG11417 | -
_CYTIDEAM_RXN_Mega | PROTON cy + H2O + Deoxycytidine -> Deoxyuridine + Ammonia | cytosol | - | HS08334 or AT2G19570 or YLR245C or BSU25300 or EG10137 | -
_DURIDKI_RXN_Mega | Deoxyuridine + ATP -> PROTON cy + DUMP + ADP | cytosol | - | G-15530 or HS09420 or HS09657 or AT5G23070 or AT3G07800 or AT1G72040 or GJAJ-5254 or EG10994 | -
_RXN0_745_Mega | Formate + ATP + PROTON cy -> CO2 + DATP + H2O | cytosol | - | EG11417 | -
_DADPKIN_RXN_Mega | DADP + ATP <-> DATP + ADP | cytosol | - | HS04463 or HS00300 or AT4G09320 or YKL067W or EG10650 | -
_BM_DNA_Mega | 9.84175e-06 DATP + 9.84175e-06 DTTP + 1.12544e-05 DCTP + 1.17544e-05 DGTP -> DNA | cytosol | - | - | -
_RXN0_746_Mega | Formate + GTP + PROTON cy -> DGTP + CO2 + H2O | cytosol | - | EG11417 | -
_DGDPKIN_RXN_Mega | DGDP + ATP <-> DGTP + ADP | cytosol | - | HS04463 or HS00300 or AT4G09320 or YKL067W or EG10650 or EG10032 | -
_5412_RXN_Mega | PROTON cy + Precorrin 8 <-> Hydrogenobyrinate | cytosol | - | G-490 | -
_13154_RXN_Mega | Precorrin 6A + NADPH + PROTON cy <-> Precorrin 6B + NADP+ | cytosol | - | G-488 | -
_R321_RXN_Mega | Precorrin 3 A + O2 + NADH + PROTON cy <-> Precorrin 3B + H2O + NAD+ | cytosol | - | G-510 or G-11340 | -
_RXN0_882_Mega | 2-C-methyl-D-erythritol 2,4-cyclodiphosphate + PROTON cy + 2 Reduced ferredoxin -> 1-hydroxy-2-methyl-2-(E)-butenyl 4-diphosphate + 2 Oxidized ferredoxin + H2O | cytosol | - | AT5G60600 | -
_RXN_16632_Mega | 2E-11Z-icosa-2-11-dienoyl-ACPs + NADH + PROTON cy <-> 11Z-icos-11-enoyl-ACPs + NAD+ | cytosol | - | G-44014 | -
_RXN_16630_Mega | 11Z-3-oxo-icos-11-enoyl-ACPs + NADPH + PROTON cy <-> 3R-11Z-3-hydroxy-icos-11-enoyl-ACPs + NADP+ | cytosol | - | G-44013 | -
_RXN_16631_Mega | 3R-11Z-3-hydroxy-icos-11-enoyl-ACPs <-> 2E-11Z-icosa-2-11-dienoyl-ACPs + H2O | cytosol | - | G-44009 | -
_RXN_16629_Mega | Octadecenoyl-[acp] + Malonyl-[acyl-carrier protein] + PROTON cy <-> 11Z-3-oxo-icos-11-enoyl-ACPs + Acyl carrier protein + CO2 | cytosol | - | G-44012 | -
_RXN_16625_Mega | 7Z-hexadec-7-enoyl-ACPs + Malonyl-[acyl-carrier protein] + PROTON cy <-> 9Z-3-oxo-octadec-9-enoyl-ACPs + Acyl carrier protein + CO2 | cytosol | - | G-44012 | -
_RXN_16626_Mega | 9Z-3-oxo-octadec-9-enoyl-ACPs + NADPH + PROTON cy <-> 3R-9Z-3-hydroxy-octadec-9-enoyl-ACPs + NADP+ | cytosol | - | G-44013 | -
_RXN_16627_Mega | 3R-9Z-3-hydroxy-octadec-9-enoyl-ACPs <-> 2E-9Z-octadeca-2-9-dienoyl-ACPs + H2O | cytosol | - | G-44009 | -
_RXN_16628_Mega | 2E-9Z-octadeca-2-9-dienoyl-ACPs + NADH + PROTON cy <-> Octadecenoyl-[acp] + NAD+ | cytosol | - | G-44014 | -
_RXN_16621_Mega | 5Z-tetradec-5-enoyl-ACPs + Malonyl-[acyl-carrier protein] + PROTON cy <-> 7Z-3-oxo-hexadec-7-enoyl-ACPs + Acyl carrier protein + CO2 | cytosol | - | G-44012 | -
_RXN_16622_Mega | 7Z-3-oxo-hexadec-7-enoyl-ACPs + NADPH + PROTON cy <-> 3R-7Z-3-hydroxy-hexadec-7-enoyl-ACPs + NADP+ | cytosol | - | G-44013 | -
_RXN_16623_Mega | 3R-7Z-3-hydroxy-hexadec-7-enoyl-ACPs <-> 2E-7Z-hexadeca-2-7-dienoyl-ACPs + H2O | cytosol | - | G-44009 | -
_RXN_16624_Mega | 2E-7Z-hexadeca-2-7-dienoyl-ACPs + NADH + PROTON cy <-> 7Z-hexadec-7-enoyl-ACPs + NAD+ | cytosol | - | G-44014 | -
_RXN_16615_Mega | 3Z-dodec-3-enoyl-ACPs + Malonyl-[acyl-carrier protein] + PROTON cy <-> 5Z-3-oxo-tetradec-5-enoyl-ACPs + Acyl carrier protein + CO2 | cytosol | - | G-44012 | -
_RXN_16616_Mega | 5Z-3-oxo-tetradec-5-enoyl-ACPs + NADPH + PROTON cy <-> 3R-5Z-3-hydroxy-tetradec-5-enoyl-ACPs + NADP+ | cytosol | - | G-44013 | -
_RXN_16619_Mega | 3R-5Z-3-hydroxy-tetradec-5-enoyl-ACPs <-> 2E-5Z-tetradeca-2-5-dienoyl-ACPs + H2O | cytosol | - | G-44009 | -
_RXN_16620_Mega | 2E-5Z-tetradeca-2-5-dienoyl-ACPs + NADH + PROTON cy <-> 5Z-tetradec-5-enoyl-ACPs + NAD+ | cytosol | - | G-44014 | -
_RXN0_2141_Mega | Cis-delta-3-decenoyl-ACPs + Malonyl-[acyl-carrier protein] + PROTON cy <-> a (5Z)-3-oxo-dodec-5-enoyl-[acp] + Acyl carrier protein + CO2 | cytosol | - | G-44022 or HP0558 or EG10274 | -
_RXN1G_4143_Mega | a trans-keto-C61-meroacyl-[acp] + ATP + H2O <-> CPD1G-408 + Diphosphate + Acyl carrier protein | cytosol | - | G185E-8097 | -
_RXN1G_4142_Mega | a cis-keto-C60-meroacyl-[acp] + ATP + H2O <-> CPD1G-360 + Diphosphate + Acyl carrier protein | cytosol | - | G185E-8097 | -
_RXN1G_4141_Mega | a trans-methoxy-C60-meroacyl-[acp] + ATP + H2O <-> CPD1G-252 + Diphosphate + Acyl carrier protein | cytosol | - | G185E-8097 | -
_RXN1G_4140_Mega | a cis-methoxy-C59-meroacyl-[acp] + ATP + H2O <-> CPD1G-204 + Diphosphate + Acyl carrier protein | cytosol | - | G185E-8097 | -
_RXN1G_3993_Mega | a C52-alpha-meroacyl-[acp] + ATP + H2O <-> CPD1G-124 + Diphosphate + Acyl carrier protein | cytosol | - | G185E-8097 | -
_RXN1G_582_Mega | a cis,cis-delta19-37-C56:2-[acp] + Malonyl-[acyl-carrier protein] + PROTON cy <-> a cis,cis-delta21,39-3-oxo-C58:2-[acp] + Acyl carrier protein + CO2 | cytosol | - | G185E-6462 | -
_RXN1G_374_Mega | a cis,cis-delta17,35-C54:2-[acp] + Malonyl-[acyl-carrier protein] + PROTON cy <-> a cis,cis-delta19,37-3-oxo-C56:2-[acp] + Acyl carrier protein + CO2 | cytosol | - | G185E-6462 | -
_RXN1G_1212_Mega | a cis,cis-delta13,31-C50:2-[acp] + Malonyl-[acyl-carrier protein] + PROTON cy <-> a cis,cis-delta15,33-3-oxo-C52:2-[acp] + Acyl carrier protein + CO2 | cytosol | - | G185E-6462 | -
_RXN1G_1015_Mega | a cis,cis-delta11,29-C48:2-[acp] + Malonyl-[acyl-carrier protein] + PROTON cy <-> a cis,cis-delta13,31-3-oxo-C50:2-[acp] + Acyl carrier protein + CO2 | cytosol | - | G185E-6462 | -
_RXN1G_818_Mega | a cis,cis-delta9,27-C46:2-[acp] + Malonyl-[acyl-carrier protein] + PROTON cy <-> a cis,cis-delta11,29-3-oxo-C48:2-[acp] + Acyl carrier protein + CO2 | cytosol | - | G185E-6462 | -
_RXN1G_557_Mega | a cis,cis-delta7,25-C44:2-[acp] + Malonyl-[acyl-carrier protein] + PROTON cy <-> a cis,cis-delta9,27-3-oxo-C46:2-[acp] + Acyl carrier protein + CO2 | cytosol | - | G185E-6462 | -
_RXN1G_334_Mega | a cis,cis-delta5,23-C42:2-[acp] + Malonyl-[acyl-carrier protein] + PROTON cy <-> a cis,cis-delta7,25-3-oxo-C44:2-[acp] + Acyl carrier protein + CO2 | cytosol | - | G185E-6462 | -
_RXN1G_79_Mega | a cis,cis-delta3,21-C40:2-[acp] + Malonyl-[acyl-carrier protein] + PROTON cy <-> a cis,cis-delta5,23-3-oxo-C42:2-[acp] + Acyl carrier protein + CO2 | cytosol | - | G185E-6462 | -
_RXN1G_883_Mega | a cis,cis-delta17,29-C48:2-[acp] + Malonyl-[acyl-carrier protein] + PROTON cy <-> a cis,cis-delta19,31-3-oxo-C50:2-[acp] + Acyl carrier protein + CO2 | cytosol | - | G185E-6462 | -
_RXN1G_660_Mega | a cis,cis-delta15,27-C46:2-[acp] + Malonyl-[acyl-carrier protein] + PROTON cy <-> a cis,cis-delta17,29-3-oxo-C48:2-[acp] + Acyl carrier protein + CO2 | cytosol | - | G185E-6462 | -
_RXN1G_424_Mega | a cis,cis-delta13,25-C44:2-[acp] + Malonyl-[acyl-carrier protein] + PROTON cy <-> a cis,cis-delta15,27-3-oxo-C46:2-[acp] + Acyl carrier protein + CO2 | cytosol | - | G185E-6462 | -
_RXN1G_32_Mega | a cis,cis-delta11,23-C42:2-[acp] + Malonyl-[acyl-carrier protein] + PROTON cy <-> a cis,cis-delta13,25-3-oxo-C44:2-[acp] + Acyl carrier protein + CO2 | cytosol | - | G185E-6462 | -
_RXN1G_580_Mega | a cis,cis-delta9,21-C40:2-[acp] + Malonyl-[acyl-carrier protein] + PROTON cy <-> a cis,cis-delta11,23-3-oxo-C42:2-[acp] + Acyl carrier protein + CO2 | cytosol | - | G185E-6462 | -
_RXN1G_172_Mega | a cis,cis-delta7,19-C38:2-[acp] + Malonyl-[acyl-carrier protein] + PROTON cy <-> a cis,cis-delta9,21-3-oxo-C40:2-[acp] + Acyl carrier protein + CO2 | cytosol | - | G185E-6462 | -
_RXN1G_89_Mega | a cis,cis-delta5,17-C36:2-[acp] + Malonyl-[acyl-carrier protein] + PROTON cy <-> a cis,cis-delta7,19-3-oxo-C38:2-[acp] + Acyl carrier protein + CO2 | cytosol | - | G185E-6462 | -
_RXN1G_202_Mega | a cis,cis-delta3,15-C34:2-[acp] + Malonyl-[acyl-carrier protein] + PROTON cy <-> a cis,cis-delta5,17-3-oxo-C36:2-[acp] + Acyl carrier protein + CO2 | cytosol | - | G185E-6462 | -
_RXN1G_132_Mega | a cis-delta19-C38:1-[acp] + Malonyl-[acyl-carrier protein] + PROTON cy <-> a cis-delta21-3-oxo-C40:1-[acp] + Acyl carrier protein + CO2 | cytosol | - | G185E-6461 | -
_RXN1G_1003_Mega | a cis-delta17-C36:1-[acp] + Malonyl-[acyl-carrier protein] + PROTON cy <-> a cis-delta19-3-oxo-C38:1-[acp] + Acyl carrier protein + CO2 | cytosol | - | G185E-6461 | -
_RXN1G_840_Mega | a cis-delta15-C34:1-[acp] + Malonyl-[acyl-carrier protein] + PROTON cy <-> a cis-delta17-3-oxo-C36:1-[acp] + Acyl carrier protein + CO2 | cytosol | - | G185E-6461 | -
_RXN1G_324_Mega | a cis-delta13-C32:1-[acp] + Malonyl-[acyl-carrier protein] + PROTON cy <-> a cis-delta15-3-oxo-C34:1-[acp] + Acyl carrier protein + CO2 | cytosol | - | G185E-6461 | -
_RXN1G_236_Mega | a cis-delta11-C30:1-[acp] + Malonyl-[acyl-carrier protein] + PROTON cy <-> a cis-delta13-3-oxo-C32:1-[acp] + Acyl carrier protein + CO2 | cytosol | - | G185E-6461 | -
_RXN1G_138_Mega | a cis-delta9-C28:1-[acp] + Malonyl-[acyl-carrier protein] + PROTON cy <-> a cis-delta11-3-oxo-C30:1-[acp] + Acyl carrier protein + CO2 | cytosol | - | G185E-6461 | -
_RXN1G_218_Mega | a cis-delta7-C26:1-[acp] + Malonyl-[acyl-carrier protein] + PROTON cy <-> a cis-delta9-3-oxo-C28:1-[acp] + Acyl carrier protein + CO2 | cytosol | - | G185E-6461 | -
_RXN1G_306_Mega | a cis-delta5-C24:1-[acp] + Malonyl-[acyl-carrier protein] + PROTON cy <-> a cis-delta7-3-oxo-C26:1-[acp] + Acyl carrier protein + CO2 | cytosol | - | G185E-6461 | -
_MALONYL_COA_ACP_TRANSACYL_RXN_Mega | Malonyl-CoA + Acyl carrier protein <-> CoA + Malonyl-[acyl-carrier protein] | cytosol | - | G-8321 or G185E-6458 or YOR221C or HS02028 or G-58735 or EG11317 | -
_RXN1G_94_Mega | a cis,cis-delta15,33-C52:2-[acp] + Malonyl-[acyl-carrier protein] + PROTON cy -> a cis,cis-delta17,35-3-oxo-C54:2-[acp] + Acyl carrier protein + CO2 | cytosol | - | G185E-6462 | -
_RXN_9549_Mega | Palmitoyl-ACP (n-C16:0ACP) + H2O <-> Hexadecanoate (n-C16:0) + Acyl carrier protein + PROTON cy | cytosol | - | - | -
_RXN_9531_Mega | Decanoyl-ACP (n-C10:0ACP) + Malonyl-[acyl-carrier protein] + PROTON cy <-> 3-Oxododecanoyl-[acyl-carrier protein] + CO2 + Acyl carrier protein | cytosol | - | AT5G46290 or G185E-6762 or EG10274 | -
_RXN_9532_Mega | 3-Oxododecanoyl-[acyl-carrier protein] + NADPH + PROTON cy <-> (R)-3-Hydroxydodecanoyl-[acyl-carrier protein] + NADP+ | cytosol | - | AT1G24360 or G185E-6762 or HS03575 or HS07256 | -
_RXN_9533_Mega | (R)-3-Hydroxydodecanoyl-[acyl-carrier protein] <-> Trans-Dodec-2-enoyl-[acyl-carrier protein] + H2O | cytosol | - | G185E-6762 or G-44009 or G66-33210 or EG11284 | -
_RXN_16614_Mega | Trans-Dodec-2-enoyl-[acyl-carrier protein] <-> 3Z-dodec-3-enoyl-ACPs | cytosol | - | G-44009 | -
_RXN_9661_Mega | Trans-Dodec-2-enoyl-[acyl-carrier protein] + NADH + PROTON cy <-> Dodecanoyl-ACP (n-C12:0ACP) + NAD+ | cytosol | - | G-10792 or G185E-6762 or EG11528 | -
_RXN_9535_Mega | Dodecanoyl-ACP (n-C12:0ACP) + Malonyl-[acyl-carrier protein] + PROTON cy <-> 3-Oxotetradecanoyl-[acyl-carrier protein] + CO2 + Acyl carrier protein | cytosol | - | AT5G46290 or G185E-6762 or EG10274 | -
_RXN_9536_Mega | 3-Oxotetradecanoyl-[acyl-carrier protein] + NADPH + PROTON cy <-> (R)-3-Hydroxytetradecanoyl-[acyl-carrier protein] + NADP+ | cytosol | - | AT1G24360 or G185E-6762 or HS03575 or HS07256 | -
_RXN_9537_Mega | (R)-3-Hydroxytetradecanoyl-[acyl-carrier protein] <-> Trans-Tetradec-2-enoyl-[acyl-carrier protein] + H2O | cytosol | - | G185E-6762 or G66-33210 or EG11284 | -
_RXN_9662_Mega | Trans-Tetradec-2-enoyl-[acyl-carrier protein] + NADH + PROTON cy <-> Myristoyl-[acyl-carrier protein] + NAD+ | cytosol | - | G-10792 or G185E-6762 or EG11528 | -
_RXN_9539_Mega | Myristoyl-[acyl-carrier protein] + Malonyl-[acyl-carrier protein] + PROTON cy <-> 3-Oxohexadecanoyl-[acyl-carrier protein] + CO2 + Acyl carrier protein | cytosol | - | AT5G46290 or G185E-6762 or EG10274 | -
_RXN_9540_Mega | 3-Oxohexadecanoyl-[acyl-carrier protein] + NADPH + PROTON cy <-> R-3-Hydroxypalmitoyl-ACPs + NADP+ | cytosol | - | AT1G24360 or G185E-6762 | -
_4_2_1_61_RXN_Mega | R-3-Hydroxypalmitoyl-ACPs <-> H2O + Trans-Hexadec-2-enoyl-[acyl-carrier protein] | cytosol | - | G185E-6762 or EG11284 | -
_RXN_9663_Mega | Trans-Hexadec-2-enoyl-[acyl-carrier protein] + NADH + PROTON cy <-> Palmitoyl-ACP (n-C16:0ACP) + NAD+ | cytosol | - | G-10792 or G185E-6762 or EG11528 | -
_RXN_9516_Mega | Butyryl-ACP (n-C4:0ACP) + Malonyl-[acyl-carrier protein] + PROTON cy <-> 3-Oxohexanoyl-[acyl-carrier protein] + CO2 + Acyl carrier protein | cytosol | - | AT5G46290 or G185E-6762 or EG10274 | -
_RXN_9518_Mega | 3-Oxohexanoyl-[acyl-carrier protein] + NADPH + PROTON cy <-> (R)-3-Hydroxyhexanoyl-[acyl-carrier protein] + NADP+ | cytosol | - | AT1G24360 or G185E-6762 or HS03575 or HS07256 | -
_RXN_9520_Mega | (R)-3-Hydroxyhexanoyl-[acyl-carrier protein] <-> Trans-Hex-2-enoyl-[acyl-carrier protein] + H2O | cytosol | - | G185E-6762 or G66-33210 or EG11284 | -
_RXN_9658_Mega | Trans-Hex-2-enoyl-[acyl-carrier protein] + NADH + PROTON cy <-> Hexanoyl-ACP (n-C6:0ACP) + NAD+ | cytosol | - | G-10792 or G185E-6762 or EG11528 | -
_RXN_9523_Mega | Hexanoyl-ACP (n-C6:0ACP) + Malonyl-[acyl-carrier protein] + PROTON cy <-> 3-Oxooctanoyl-[acyl-carrier protein] + CO2 + Acyl carrier protein | cytosol | - | AT5G46290 or G185E-6762 or EG10274 | -
_RXN_9524_Mega | 3-Oxooctanoyl-[acyl-carrier protein] + NADPH + PROTON cy <-> (R)-3-Hydroxyoctanoyl-[acyl-carrier protein] + NADP+ | cytosol | - | AT1G24360 or G185E-6762 or HS03575 or HS07256 | -
_4_2_1_59_RXN_Mega | (R)-3-Hydroxyoctanoyl-[acyl-carrier protein] <-> Trans-Oct-2-enoyl-[acyl-carrier protein] + H2O | cytosol | - | G185E-6762 or G66-33210 or EG11284 | -
_RXN_9659_Mega | Trans-Oct-2-enoyl-[acyl-carrier protein] + NADH + PROTON cy <-> Octanoyl-ACP (n-C8:0ACP) + NAD+ | cytosol | - | G-10792 or G185E-6762 or EG11528 | -
_RXN_9527_Mega | Octanoyl-ACP (n-C8:0ACP) + Malonyl-[acyl-carrier protein] + PROTON cy <-> 3-Oxodecanoyl-[acyl-carrier protein] + CO2 + Acyl carrier protein | cytosol | - | AT5G46290 or G185E-6762 or EG10274 | -
_RXN_9528_Mega | 3-Oxodecanoyl-[acyl-carrier protein] + NADPH + PROTON cy <-> (R)-3-Hydroxydecanoyl-[acyl-carrier protein] + NADP+ | cytosol | - | AT1G24360 or G185E-6762 or HS03575 or HS07256 | -
_RXN_9655_Mega | (R)-3-Hydroxydecanoyl-[acyl-carrier protein] <-> Trans-Dec-2-enoyl-[acyl-carrier protein] + H2O | cytosol | - | G185E-6762 or G-44021 or G66-33210 or EG11284 or EG10273 | -
_53314_RXN_Mega | Trans-Dec-2-enoyl-[acyl-carrier protein] <-> Cis-delta-3-decenoyl-ACPs | cytosol | - | G-44020 or G-44021 or HP0773 or EG10273 | -
_RXN_9660_Mega | Trans-Dec-2-enoyl-[acyl-carrier protein] + NADH + PROTON cy <-> Decanoyl-ACP (n-C10:0ACP) + NAD+ | cytosol | - | G-10792 or G185E-6762 or EG11528 | -
_RXN_9623_Mega | Hexadecanoate (n-C16:0) + CoA + ATP <-> Palmitoyl-CoA (n-C16:0CoA) + Diphosphate + AMP | cytosol | - | HS07766 or HS06695 | -
_ACYL_COA_DEHYDROGENASE_NADP__RXN_Mega | Palmitoyl-CoA (n-C16:0CoA) -> Acyl-CoA | cytosol | - | - | -
_RXN0_4342_Mega | PROTON cy + 1-O-phosphonato-D-glycero-beta-D-manno-heptopyranose + ATP <-> ADP-D-glycero-D-manno-heptose + Diphosphate | cytosol | - | G7590 | -
_51320_RXN_Mega | ADP-D-glycero-D-manno-heptose <-> ADP-L-glycero-D-manno-heptose | cytosol | - | EG10838 | -
_RXN0_4341_Mega | D-Glycero-D-manno-heptose 7-phosphate + ATP <-> PROTON cy + (5R)-5-[(1R)-1-hydroxy-2-(phosphonooxy)ethyl]-1-O-phosphono-beta-D-lyxopyranose + ADP | cytosol | - | G7590 | -
_RXN0_4361_Mega | (5R)-5-[(1R)-1-hydroxy-2-(phosphonooxy)ethyl]-1-O-phosphono-beta-D-lyxopyranose + H2O -> 1-O-phosphonato-D-glycero-beta-D-manno-heptopyranose + Phosphate | cytosol | - | EG11736 | -
_RXN0_2361_Mega | NQBRVZNDBBMBLJ-MQTLHLSBSA-K + (2S,6R)-2-azaniumyl-6-{[(4R)-4-{[(2S)-2-azaniumylpropanoyl]amino}-4-carboxylatobutanoyl]amino}heptanedioate + ATP <-> PROTON cy + UDP-N-acetylmuramoyl-L-alanyl-D-gamma-glutamyl-meso-2,6-diaminopimelate + ADP + Phosphate | cytosol | - | G-55109 or EG12440 | -